547043.6.PATRIC.KEGGprot.bhi (csbl/cdifficile_diet_interactions): Starch and sucrose metabolism
Organism: an organism or community that the file does not name
15 reactions and 30 genes.
The model file names no subsystems; reactions are grouped by the subsystem or pathway that their identifiers have in BiGG, VMH, KEGG or MetaCyc, so a group may be only a fragment of its pathway.
Gene identifiers with a prefix, such as elp:P12B_c3817, appear to be sequence matches in KEGG and can belong to other species.

1. Maltose-6'-phosphate 6-phosphoglucohydrolase, EC 3.2.1.122
   maltose-6-phosphate + H2O ⇌ ALPHA-D-GLUCOSE + 6-O-phosphonato-alpha-D-glucopyranose  (cytosol)
   Genes: elp:P12B_c3817

2. Alpha,Alpha-Trehalose-6-Phosphate Phosphoglucohydrolase, EC 3.2.1.122
   Trehalose 6-phosphate + H2O ⇌ ALPHA-D-GLUCOSE + 6-O-phosphonato-alpha-D-glucopyranose  (cytosol)
   Genes: elp:P12B_c3817

3. R06088, EC 3.2.1.20, 3.2.1.26, 3.2.1.48
   H2O + Sucrose ⇌ FRUCTOSE + ALPHA-D-GLUCOSE  (cytosol)
   Genes: bpsc:BBPC_1329 or gwc:GWCH70_0704 or bpsc:BBPC_1725 or aft:BBF96_01660 or bpsc:BBPC_1736 or ane:AN27039_2097 or bpsc:BBPC_0065

4. maltose glucohydrolase, EC 3.2.1.20
   Maltose + H2O ⇌ 2 ALPHA-D-GLUCOSE  (cytosol)
   Genes: gwc:GWCH70_0704 or bpsc:BBPC_1725 or aft:BBF96_01660 or bpsc:BBPC_1736 or ane:AN27039_2097 or bpsc:BBPC_0065

5. Isomaltose 6-alpha-D-glucanohydrolase, EC 3.2.1.10
   Brachiose + H2O ⇌ beta-D-Glucose + ALPHA-D-GLUCOSE  (cytosol)
   Genes: bpsc:BBPC_1782 or bpsc:BBPC_1792

6. Cellobiose Glucohydrolase, EC 3.2.1.21
   CELB + H2O ⇌ 2 beta-D-Glucose  (cytosol)
   Genes: noa:BKM31_32915 or bpsc:BBPC_1376 or mfol:DXT68_14260 or bpsc:BBPC_1818 or blf:BLIF_1964 or bpsc:BBPC_1372 or bpsc:BBPC_1761 or now:GBF35_11770

7. Hexokinase, EC 2.7.1.1, 2.7.1.4
   ATP + FRUCTOSE ⇌ ADP + H+ + 6-O-phosphonato-beta-D-fructofuranose  (cytosol)
   Genes: bpsc:BBPC_1264

8. D-Glucoside glucohydrolase, EC 3.2.1.21
   D-Glucoside + H2O ⇌ ROH + D-Glucose  (cytosol)
   Genes: noa:BKM31_32915 or bpsc:BBPC_1376 or mfol:DXT68_14260 or bpsc:BBPC_1818 or blf:BLIF_1964 or bpsc:BBPC_1372 or bpsc:BBPC_1761 or now:GBF35_11770

9. Udp-Glucuronate Decarboxylase, EC 4.1.1.35
   H+ + UDPglucuronate → UDP-xylose + CO2  (cytosol)
   Genes: pow:IJ21_09320

10. Sucrose:Phosphate Alpha-D-Glucosyltransferase, EC 2.4.1.7
   Sucrose + Phosphate ⇌ D-Fructose + Glucose-1-phosphate  (cytosol)
   Genes: bpsc:BBPC_0063

11. Beta-Fructofuranosidase, EC 3.2.1.26
   6-Phosphosucrose + H2O ⇌ D-glucose-6-phosphate + D-Fructose  (cytosol)
   Genes: bpsc:BBPC_1329

12. 1,4-alpha-D-Glucan:orthophosphate alpha-D-glucosyltransferase, EC 2.4.1.1
   Glucose-1-phosphate + Amylose ⇌ Phosphate + Starch  (cytosol)
   Genes: bpsc:BBPC_0806 or bpsc:BBPC_0326 or bpsc:BBPC_1726 or bpsc:BBPC_1721 or bpsc:BBPC_0021

13. Adenosine Diphosphate Glucose Pyrophosphorylase, EC 2.7.7.27
   ATP + Glucose-1-phosphate → ADPglucose + PPi  (cytosol)
   Genes: bpsc:BBPC_0815

14. beta-D-Glucose 1-phosphate 1,6-phosphomutase, EC 5.4.2.6
   beta-D-Glucose 1-phosphate ⇌ beta-D-Glucose 6-phosphate  (cytosol)
   Genes: vai:BU251_06790 or aarg:Aargi30884_05980

15. R06212, EC 2.7.1.69
   Protein N-pros-phosphohistidine + Sucrose ⇌ Protein histidine + 6-Phosphosucrose  (cytosol)
   Genes: smu:SMU_1841

Genes: bpsc:BBPC_0806, bpsc:BBPC_0326, bpsc:BBPC_1726, bpsc:BBPC_1721, bpsc:BBPC_0021, elp:P12B_c3817, noa:BKM31_32915, bpsc:BBPC_1376, mfol:DXT68_14260, bpsc:BBPC_1818, blf:BLIF_1964, bpsc:BBPC_1372, bpsc:BBPC_1761, now:GBF35_11770, pow:IJ21_09320, bpsc:BBPC_0063, bpsc:BBPC_1329, gwc:GWCH70_0704, bpsc:BBPC_1725, aft:BBF96_01660, bpsc:BBPC_1736, ane:AN27039_2097, bpsc:BBPC_0065, vai:BU251_06790, aarg:Aargi30884_05980, bpsc:BBPC_1782, bpsc:BBPC_1792, smu:SMU_1841, bpsc:BBPC_1264, bpsc:BBPC_0815